Thiamine metabolism in Levilactobacillus brevis
Subsystem of Lactobacillus brevis strain TMW 1.2111 (Tjmoutinho/Lactobacillus), a genome-scale metabolic model of Levilactobacillus brevis. It holds 7 reactions and 8 genes.
The model file names no subsystems; reactions are grouped by the subsystem or pathway that their identifiers have in BiGG, VMH, KEGG or MetaCyc, so a group may be only a fragment of its pathway.

reaction | equation | compartment | EC | gene rule | PMID
rxn00440_c: ATP:thiamine diphosphotransferase | ATP + Thiamin <=> AMP + TPP + H+ | cytosol | 2.7.6.2 | 1580__SBML_DOTxSBML_DOT__peg_._1254 | -
rxn00438_c: ATP:thiamin-phosphate phosphotransferase | ATP + H+ + Thiamine phosphate <=> ADP + TPP | cytosol | 2.7.4.16 | 1580__SBML_DOTxSBML_DOT__peg_._1363 | -
rxn01537_c: Thiamin hydrolase | H2O + Thiamin => H+ + Toxopyrimidine + 4-Methyl-5--2-hydroxyethyl-thiazole | cytosol | 3.5.99.2 | 1580__SBML_DOTxSBML_DOT__peg_._2187 or 1580__SBML_DOTxSBML_DOT__peg_._834 | -
rxn02484_c: ATP:4-amino-5-hydroxymethyl-2-methylpyrimidine 5-phosphotransferase | ATP + Toxopyrimidine <=> ADP + H+ + 4-Amino-5-phosphomethyl-2-methylpyrimidine | cytosol | 2.7.1.49 | 1580__SBML_DOTxSBML_DOT__peg_._2295 or 1580__SBML_DOTxSBML_DOT__peg_._2493 | -
rxn03108_c: ATP:4-amino-2-methyl-5-phosphomethylpyrimidine phosphotransferase | ATP + H+ + 4-Amino-5-phosphomethyl-2-methylpyrimidine <=> ADP + 4-Amino-2-methyl-5-diphosphomethylpyrimidine | cytosol | 2.7.4.7 | 1580__SBML_DOTxSBML_DOT__peg_._2295 or 1580__SBML_DOTxSBML_DOT__peg_._2493 | -
rxn02305_c: 2-methyl-4-amino-5-hydroxymethylpyrimidine-diphosphate:4-methyl-5-(2-phosphoethyl)-thiazole 2-methyl-4-aminopyridine-5-methenyltransferase | 4-Methyl-5--2-phosphoethyl-thiazole + 4-Amino-2-methyl-5-diphosphomethylpyrimidine <=> PPi + Thiamine phosphate | cytosol | 2.5.1.3 | 1580__SBML_DOTxSBML_DOT__peg_._2492 | -
rxn03075_c: ATP:4-methyl-5-(2-hydroxyethyl)-thiazole 2-phosphotransferase | ATP + 4-Methyl-5--2-hydroxyethyl-thiazole <=> ADP + H+ + 4-Methyl-5--2-phosphoethyl-thiazole | cytosol | 2.7.1.50 | 1580__SBML_DOTxSBML_DOT__peg_._2494 | -

Genes: 1580__SBML_DOTxSBML_DOT__peg_._2492, 1580__SBML_DOTxSBML_DOT__peg_._2295, 1580__SBML_DOTxSBML_DOT__peg_._2493, 1580__SBML_DOTxSBML_DOT__peg_._1254, 1580__SBML_DOTxSBML_DOT__peg_._2187, 1580__SBML_DOTxSBML_DOT__peg_._834, 1580__SBML_DOTxSBML_DOT__peg_._2494, 1580__SBML_DOTxSBML_DOT__peg_._1363